Pathway: beta-Lactam resistance - Lactococcus lactis subsp. lactis KF147
KEGG pathway llk01501
Organism: Lactococcus lactis subsp. lactis KF147 (Prokaryotes > Bacteria > Bacilli > Lactococcus)
Derived from the reference map by orthology, which does not show that the pathway is active here.
Class: Human Diseases > Drug resistance: antimicrobial

## Interactions and regulation (reference wiring, genes placed by orthology)
Key: -> activation, -| inhibition, => induced expression, =| repressed expression, --- binding, -+- dissociation, ..> indirect effect, -/- lost interaction, ... state change.
yacG -| beta-Lactam antibiotics
beta-Lactam antibiotics -| ponA; pbp1B; pbp2A; pbp2B; pbpX; lmrA
beta-Lactam antibiotics -> yfcG group (yfcG, optS, optA, optB, optC, optD, optF) (indirect effect)
yfcG group -> yejJ (indirect effect)

## Genes
yejJ (LLKF_0504): Glycoside hydrolase, family 3 [K01207; EC 3.2.1.52]
yacG (LLKF_0019): Beta-lactamase-type transpeptidase [K01467; EC 3.5.2.6]
yfcG (LLKF_0517): Oligopeptide-binding protein [K15580]
optS (LLKF_0398): Oligopeptide ABC transporter, substrate-binding protein [K15580]
optA (LLKF_0399): Oligopeptide ABC transporter, substrate-binding protein [K15580]
optB (LLKF_0400): Oligopeptide ABC transporter, permease protein [K15581]
optC (LLKF_0401): Oligopeptide ABC transporter, permease protein [K15582]
optD (LLKF_0402): Oligopeptide ABC transporter, ATP-binding protein [K15583]
optF (LLKF_0403): Oligopeptide ABC transporter, ATP-binding protein [K10823]
lmrA (LLKF_0728): Multidrug resistance ABC transporter, ATP-binding and permease protein [K18104; EC 7.6.2.2]
ponA (LLKF_0521): Multimodular transpeptidase-transglycosylase PBP 1A [K05366; EC 2.4.99.28, 3.4.16.4]
pbp1B (LLKF_0437): Multimodular transpeptidase-transglycosylase PBP 1B [K03693]
pbp2A (LLKF_2357): Multimodular transpeptidase-transglycosylase Pbp2A [K12555; EC 2.4.99.28, 3.4.16.4]
pbp2B (LLKF_0394): Penicillin-binding protein, transpeptidase [K00687]
pbpX (LLKF_0887): Cell division specific D,D-transpeptidase FtsI [K12556]
